1392836.0 (lanl/friendlyNets): Riboflavin metabolism
Organism: Lachnospiraceae bacterium TWA4
9 reactions and 8 genes.
The model file names no subsystems; reactions are grouped by the subsystem or pathway that their identifiers have in BiGG, VMH, KEGG or MetaCyc, so a group may be only a fragment of its pathway.

1. D-ribulose 5-phosphate formate-lyase (L-3,4-dihydroxybutan-2-one 4-phosphate-forming) (rxn05040_c0), EC 4.1.99.12
   D-Ribulose5-phosphate => Formate + 3-4-dihydroxy-2-butanone4-phosphate + H+  (cytosol)
   Genes: KIR01609.1

2. 5-amino-6-(D-ribitylamino)uracil butanedionetransferase (rxn03080_c0), EC 2.5.1.78
   4--1-D-Ribitylamino-5-aminouracil + 3-4-dihydroxy-2-butanone4-phosphate => 6-7-Dimethyl-8--1-D-ribityllumazine + 2 H2O + Phosphate + H+  (cytosol)
   Genes: KIR01608.1

3. 6,7-Dimethyl-8-(1-D-ribityl)lumazine:6,7-dimethyl-8-(1-D-ribityl)lumazine 2,3-butanediyltransferase (rxn00048_c0), EC 2.5.1.9
   H+ + 2 6-7-Dimethyl-8--1-D-ribityllumazine => Riboflavin + 4--1-D-Ribitylamino-5-aminouracil  (cytosol)
   Genes: KIR01611.1 or KIR01610.1

4. ATP:riboflavin 5'-phosphotransferase (rxn00392_c0), EC 2.7.1.26
   Riboflavin + ATP => FMN + ADP + H+  (cytosol)
   Genes: KIR01512.1 or KIR01513.1

5. ATP:FMN adenylyltransferase (rxn00122_c0), EC 2.7.7.2
   ATP + FMN => PPi + FAD  (cytosol)
   Genes: KIR01512.1 or KIR01513.1

6. GTP 7,8-8,9-dihydrolase (diphosphate-forming) (rxn00300_c0), EC 3.5.4.25
   3 H2O + GTP => 2,5-Diamino-6-(5'-phosphoribosylamino)-4-pyrimidineone + PPi + Formate + 3 H+  (cytosol)
   Genes: KIR01609.1

7. 2,5-Diamino-6-hydroxy-4-(5-phosphoribosylamino)-pyrimidine 2-aminohydrolase (rxn02475_c0), EC 3.5.4.26
   H2O + H+ + 2,5-Diamino-6-(5'-phosphoribosylamino)-4-pyrimidineone => 5-Amino-6--5-phosphoribosylaminouracil + NH3  (cytosol)
   Genes: KIR01612.1 or KIR01613.1

8. 5-amino-6-(5-phosphoribitylamino)uracil:NADP+ 1'-oxidoreductase (rxn02474_c0), EC 1.1.1.193
   5-Amino-6--5-phosphoribitylaminouracil + NADP <=> NADPH + H+ + 5-Amino-6--5-phosphoribosylaminouracil  (cytosol)
   Genes: KIR01612.1 or KIR01613.1

9. 2,5-diamino-6-ribitylamino-4(3H)-pyrimidinone 5'-phosphate deaminase (rxn10506_c0), EC 3.5.4.-
   2,5-diamino-6-ribitylamino-4(3H)-pyrimidinone 5'-phosphate + H2O + H+ => NH3 + 5-Amino-6--5-phosphoribitylaminouracil  (cytosol)
   Genes: KIR01612.1 or KIR01613.1